Gut microbiome atlas model msp_1019: Glyoxylate and dicarboxylate metabolism
Organism: Oxalobacter formigenes 1 (metagenomic species pangenome msp_1019)
9 reactions.
The model file names no subsystems; reactions are grouped by the subsystem or pathway that their identifiers have in BiGG, VMH, KEGG or MetaCyc, so a group may be only a fragment of its pathway.

1. Glyoxylate carboxy-lyase (dimerizing) (rxn00010), EC 4.1.1.47
   2 Glyoxalate + H+ -> CO2 + Tartronate semialdehyde  (cytosol)

2. Hydroxypyruvate ketol-isomerase (rxn01015), EC 5.3.1.22
   Hydroxypyruvate <-> Tartronate semialdehyde  (cytosol)

3. (R)-Glycerate:NAD+ oxidoreductase (rxn01280), EC 1.1.1.60
   NADH + H+ + Tartronate semialdehyde -> NAD + Glycerate  (cytosol)

4. (R)-Glycerate:NADP+ oxidoreductase (rxn01281), EC 1.1.1.60
   NADPH + H+ + Tartronate semialdehyde -> NADP + Glycerate  (cytosol)

5. Glycolate:NADP+ oxidoreductase (rxn00324), EC 1.1.1.79, 1.1.1.26
   NADPH + Glyoxalate + H+ -> NADP + Glycolate  (cytosol)

6. Formate:NAD+ oxidoreductase (rxn00371), EC 1.2.1.2
   NAD + Formate -> NADH + CO2  (cytosol)

7. glycine synthase (rxn00908), EC 2.1.2.10
   NAD + Glycine + Tetrahydrofolate <-> NADH + CO2 + NH3 + 5-10-Methylenetetrahydrofolate  (cytosol)

8. 2-Phosphoglycolate phosphohydrolase (rxn00980), EC 3.1.3.18
   H2O + 2-Phosphoglycolate -> Phosphate + H+ + Glycolate  (cytosol)

9. Oxalyl-CoA carboxy-lyase (rxn01395), EC 4.1.1.8
   H+ + Oxalyl-CoA -> CO2 + Formyl-CoA  (cytosol)